One subsystem of Porphyromonas_gingivalis_strain_A7436_SEED_model (emmamglass/reconstructor), a genome-scale metabolic model of Porphyromonas gingivalis: 46 reactions and 26 genes.
The model file names no subsystems; reactions are grouped by the subsystem or pathway that their identifiers have in BiGG, VMH, KEGG or MetaCyc, so a group may be only a fragment of its pathway.

- H2O + Guanosine 3',5'-bis(diphosphate) -> PPi + GDP in the cytosol_0. guanosine 3 5 bisdiphosphate 3 diphosphohydrolase (EC 3.1.7.2), encoded by fig|837.83.peg.1837.
- ATP + AMP + H+ <-> 2 ADP in the cytosol_0. ATP:AMP phosphotransferase (EC 2.7.4.3), encoded by fig|837.83.peg.1267.
- H2O + AMP <-> ribose-5-phosphate + Adenine in the cytosol_0. AMP phosphoribohydrolase (EC 3.2.2.4), encoded by fig|837.83.peg.1108.
- Phosphate + Adenosine <-> Adenine + Ribose 1-phosphate in the cytosol_0. Adenosine phosphate alpha D ribosyltransferase (EC 2.4.2.1), encoded by fig|837.83.peg.627 or fig|837.83.peg.1499.
- Phosphate + Deoxyadenosine <-> Adenine + deoxyribose-1-phosphate in the cytosol_0. Deoxyadenosine:orthophosphate ribosyltransferase (EC 2.4.2.1), encoded by fig|837.83.peg.627 or fig|837.83.peg.1499.
- Phosphate + Deoxyguanosine <-> Guanine + deoxyribose-1-phosphate in the cytosol_0. Deoxyguanosine:orthophosphate ribosyltransferase (EC 2.4.2.1, 2.4.2.4), encoded by fig|837.83.peg.1499 or fig|837.83.peg.627.
- Phosphate + Guanosine <-> Guanine + Ribose 1-phosphate in the cytosol_0. guanosine phosphate alpha D ribosyltransferase (EC 2.4.2.1, 2.4.2.15), encoded by fig|837.83.peg.1499 or fig|837.83.peg.627.
- PRPP + Guanine -> PPi + H+ + GMP in the cytosol_0. GMP diphosphate 5 phospho alpha D ribosyltransferase (EC 2.4.2.22, 2.4.2.7, 2.4.2.8), encoded by fig|837.83.peg.1266.
- H2O + GMP -> Phosphate + Guanosine in the cytosol_0. Guanosine 5'-monophosphate phosphohydrolase (EC 3.1.3.5), encoded by fig|837.83.peg.174.
- ATP + H+ + GMP <-> ADP + GDP in the cytosol_0. ATP GMP phosphotransferase (EC 2.7.4.8), encoded by fig|837.83.peg.1547 or fig|837.83.peg.1547.
- H2O + H+ + Guanine -> NH3 + XAN in the cytosol_0. Guanine aminohydrolase (EC 3.5.4.3), encoded by fig|837.83.peg.287.
- PRPP + XAN -> PPi + H+ + XMP in the cytosol_0. XMP:pyrophosphate phosphoribosyltransferase (EC 2.4.2.22, 2.4.2.8), encoded by fig|837.83.peg.1266 or fig|837.83.peg.2192.
- H2O + XMP -> Phosphate + Xanthosine in the cytosol_0. Xanthosine 5'-phosphate phosphohydrolase (EC 3.1.3.5), encoded by fig|837.83.peg.174.
- Phosphate + Xanthosine <-> XAN + Ribose 1-phosphate in the cytosol_0. Xanthosine:orthophosphate ribosyltransferase (EC 2.4.2.-, 2.4.2.1), encoded by fig|837.83.peg.627 or fig|837.83.peg.1499.
- Phosphate + Inosine <-> HYXN + Ribose 1-phosphate in the cytosol_0. inosine phosphate alpha D ribosyltransferase (EC 2.4.2.1, 2.4.2.15), encoded by fig|837.83.peg.627 or fig|837.83.peg.1499.
- PRPP + HYXN -> PPi + H+ + IMP in the cytosol_0. IMP diphosphate phospho D ribosyltransferase (EC 2.4.2.8), encoded by fig|837.83.peg.1266.
- GTP + L-Aspartate + IMP -> Phosphate + GDP + 2 H+ + Adenylosuccinate in the cytosol_0. IMP:L-aspartate ligase (GDP-forming) (EC 6.3.4.4), encoded by fig|837.83.peg.1593.
- Adenylosuccinate <-> AMP + Fumarate in the cytosol_0. N6 1 2 dicarboxyethylAMP AMP lyase fumarate forming (EC 4.3.2.2), encoded by fig|837.83.peg.943 or fig|837.83.peg.943.
- SAICAR <-> H+ + Fumarate + AICAR in the cytosol_0. 1 5 Phosphoribosyl 5 amino 4 N succinocarboxamide imidazole AMP lyase (EC 4.3.2.2), encoded by fig|837.83.peg.943 or fig|837.83.peg.943.
- 10-Formyltetrahydrofolate + AICAR <-> Tetrahydrofolate + FAICAR in the cytosol_0. 10 Formyltetrahydrofolate 5 phosphoribosyl 5 amino 4 imidazolecarboxamide formyltransferase (EC 2.1.2.3), encoded by fig|837.83.peg.599 and fig|837.83.peg.599.
- 10-Formyltetrahydrofolate + GAR <-> H+ + Tetrahydrofolate + N-Formyl-GAR in the cytosol_0. 10 Formyltetrahydrofolate 5 phosphoribosylglycinamide formyltransferase (EC 2.1.2.2), encoded by fig|837.83.peg.1795 or fig|837.83.peg.1795.
- H2O + ATP + L-Glutamine + N-Formyl-GAR -> ADP + Phosphate + L-Glutamate + H+ + 5'-Phosphoribosylformylglycinamidine in the cytosol_0. 5 Phosphoribosylformylglycinamide L glutamine amido ligase ADP forming (EC 6.3.5.3), encoded by fig|837.83.peg.1757 and unknown gene and fig|837.83.peg.1757.
- ATP + 5'-Phosphoribosylformylglycinamidine <-> ADP + Phosphate + H+ + AIR in the cytosol_0. 2 Formamido N1 5 phosphoribosylacetamidine cyclo ligase ADP forming (EC 6.3.3.1), encoded by fig|837.83.peg.73 or fig|837.83.peg.73.
- H2O + IMP <-> FAICAR in the cytosol_0. IMP 1,2-hydrolase (decyclizing) (EC 2.1.2.3, 3.5.4.10), encoded by fig|837.83.peg.599 and fig|837.83.peg.599.
- H2O + IMP -> Phosphate + Inosine in the cytosol_0. Inosine 5'-monophosphate phosphohydrolase (EC 3.1.3.5, 3.1.3.99), encoded by fig|837.83.peg.174.
- H2O + NAD + IMP <-> NADH + H+ + XMP in the cytosol_0. IMP:NAD+ oxidoreductase (EC 1.1.1.205), encoded by fig|837.83.peg.1536.
- Phosphate + Deoxyinosine <-> HYXN + deoxyribose-1-phosphate in the cytosol_0. Deoxyinosine:orthophosphate ribosyltransferase (EC 2.4.2.1, 2.4.2.4), encoded by fig|837.83.peg.627 or fig|837.83.peg.1499.
- H2O + dGMP -> Phosphate + Deoxyguanosine in the cytosol_0. 2'-Deoxyguanosine 5'-monophosphate phosphohydrolase (EC 3.1.3.5), encoded by fig|837.83.peg.174.
- GTP + trdrd -> H2O + dGTP + trdox in the cytosol_0. 2 Deoxyguanosine 5 triphosphate oxydized thioredoxin 2 oxidoreductase (EC 1.17.4.2), encoded by fig|837.83.peg.805.
- H2O + L-Glutamine + PRPP -> PPi + L-Glutamate + H+ + 5-Phosphoribosylamine in the cytosol_0. 5 phosphoribosylamine diphosphate phospho alpha D ribosyltransferase glutamate amidating (EC 2.4.2.14), encoded by fig|837.83.peg.1533.
- ATP + Glycine + 5-Phosphoribosylamine -> ADP + Phosphate + H+ + GAR in the cytosol_0. 5-Phospho-D-ribosylamine:glycine ligase (ADP-forming) (EC 6.3.4.13), encoded by fig|837.83.peg.638.
- H2O + AMP -> Phosphate + Adenosine in the cytosol_0. Adenosine 5'-monophosphate phosphohydrolase (EC 3.1.3.5), encoded by fig|837.83.peg.174.
- ATP + Adenosine <-> ADP + AMP + H+ in the cytosol_0. ATP:adenosine 5'-phosphotransferase (EC 2.7.1.20, 2.7.1.74), encoded by fig|837.83.peg.1575.
- ATP + H+ + dGMP <-> ADP + dGDP in the cytosol_0. ATP:(d)GMP phosphotransferase (EC 2.7.4.12, 2.7.4.8), encoded by fig|837.83.peg.1547 or fig|837.83.peg.1547.
- ATP + L-Aspartate + 5'-Phosphoribosyl-4-carboxy-5-aminoimidazole -> ADP + Phosphate + H+ + SAICAR in the cytosol_0. 1 5 Phosphoribosyl 5 amino 4 carboxyimidazole L aspartate ligase ADP forming (EC 6.3.2.6), encoded by fig|837.83.peg.1078 or fig|837.83.peg.73.
- H2O + Ureidoglycine <-> NH3 + Ureidoglycolate in the cytosol_0. Ureidoglycine aminohydrolase (EC 3.5.3.-, 3.5.3.26), encoded by fig|837.83.peg.147.
- ATP + GTP <-> AMP + 2 H+ + Guanosine 5'-triphosphate,3'-diphosphate in the cytosol_0. ATP GTP 3 diphosphotransferase (EC 2.7.6.5), encoded by fig|837.83.peg.375 or fig|837.83.peg.1837.
- H2O + 2 H+ + Urea -> CO2 + 2 NH3 in the cytosol_0. Urea amidohydrolase (EC 3.5.1.5), encoded by fig|837.83.peg.146.
- ATP + H+ + dAMP <-> ADP + dADP in the cytosol_0. ATP dAMP phosphotransferase (EC 2.7.4.11, 2.7.4.3), encoded by fig|837.83.peg.1267.
- H2O + 2',3'-Cyclic AMP -> H+ + 3'-AMP in the cytosol_0. 2',3'-Cyclic AMP 3'-nucleotidohydrolase (EC 3.1.4.16), encoded by fig|837.83.peg.174.
- H2O + 2',3'-Cyclic GMP -> H+ + Gp in the cytosol_0. 2',3'-Cyclic GMP 3'-nucleotidohydrolase (EC 3.1.4.16), encoded by fig|837.83.peg.174.
- H2O + dAMP -> Phosphate + Deoxyadenosine in the cytosol_0. 2'-Deoxyadenosine 5'-monophosphate phosphohydrolase (EC 3.1.3.5), encoded by fig|837.83.peg.174.
- H2O + 5-Hydroxyisourate -> H+ + 5-Hydroxy-2-oxo-4-ureido-2,5-dihydro-1H-imidazole-5-carboxylate in the cytosol_0. 5-Hydroxyisourate amidohydrolase (EC 3.5.2.17), encoded by fig|837.83.peg.1136.
- 5-Hydroxy-2-oxo-4-ureido-2,5-dihydro-1H-imidazole-5-carboxylate -> CO2 + (R)-Allantoin in the cytosol_0. rxn04457, encoded by unknown gene.
- ATP + trdrd -> H2O + dATP + trdox in the cytosol_0. 2 Deoxyadenosine 5 triphosphate oxydized thioredoxin 2 oxidoreductase (EC 1.17.4.2), encoded by fig|837.83.peg.805.
- H2O + 2 H+ + 5-Ureido-4-imidazole carboxylate <-> CO2 + NH3 + 5-Amino-4-imidazole carboxylate in the cytosol_0. rxn03323 (EC 3.5.3.-), encoded by fig|837.83.peg.147.

Genes: fig|837.83.peg.1266, fig|837.83.peg.627, fig|837.83.peg.1499, fig|837.83.peg.943, fig|837.83.peg.1837, fig|837.83.peg.1267, fig|837.83.peg.174, fig|837.83.peg.1108, fig|837.83.peg.805, fig|837.83.peg.1533, fig|837.83.peg.1593, fig|837.83.peg.1547, fig|837.83.peg.1078, fig|837.83.peg.73, fig|837.83.peg.2192, fig|837.83.peg.599, fig|837.83.peg.147, fig|837.83.peg.638, fig|837.83.peg.375, fig|837.83.peg.146, fig|837.83.peg.1536, fig|837.83.peg.1757, fig|837.83.peg.1575, fig|837.83.peg.1136, fig|837.83.peg.287, fig|837.83.peg.1795

Subsystem: Purine metabolism